Cardiolipin Biosynthesis CL(14:0/18:0/i-21:0/25:0) (SMP0200847)

Organism: Homo sapiens
Category: Metabolite Pathway / Metabolic

Summary
Cardiolipin (CL) is an important component of the inner mitochondrial membrane where it constitutes about 20% of the total lipid composition. It is essential for the optimal function of numerous enzymes that are involved in mitochondrial energy metabolism (Wikipedia). Cardiolipin biosynthesis occurs mainly in the mitochondria, but there also exists an alternative synthesis route for CDP-diacylglycerol that takes place in the endoplasmic reticulum. This second route may supplement this pathway. All membrane-localized enzymes are coloured dark green in the image. First, dihydroxyacetone phosphate (or glycerone phosphate) from glycolysis is used by the cytosolic enzyme glycerol-3-phosphate dehydrogenase [NAD(+)] to synthesize sn-glycerol 3-phosphate. Second, the mitochondrial outer membrane enzyme glycerol-3-phosphate acyltransferase esterifies an acyl-group to the sn-1 position of sn-glycerol 3-phosphate to form 1-acyl-sn-glycerol 3-phosphate (lysophosphatidic acid or LPA). Third, the enzyme 1-acyl-sn-glycerol-3-phosphate acyltransferase converts LPA into phosphatidic acid (PA or 1,2-diacyl-sn-glycerol 3-phosphate) by esterifying an acyl-group to the sn-2 position of the glycerol backbone. PA is then transferred to the inner mitochondrial membrane to continue cardiolipin synthesis. Fourth, magnesium-dependent phosphatidate cytidylyltransferase catalyzes the conversion of PA into CDP-diacylglycerol. Fifth, CDP-diacylglycerol--glycerol-3-phosphate 3-phosphatidyltransferase synthesizes phosphatidylglycerophosphate (PGP). Sixth, phosphatidylglycerophosphatase and protein-tyrosine phosphatase dephosphorylates PGP to form phosphatidylglycerol (PG). Last, cardiolipin synthase catalyzes the synthesis of cardiolipin by transferring a phosphatidyl group from a second CDP-diacylglycerol to PG. It requires a divalent metal cation cofactor.

Proteins
Glycerol-3-phosphate dehydrogenase [NAD(+)], cytoplasmic (GPD1, P21695); 1-Acyl-sn-glycerol-3-phosphate acyltransferase epsilon (AGPAT5, Q9NUQ2); Phosphatidate cytidylyltransferase 2 (CDS2, O95674); CDP-diacylglycerol--glycerol-3-phosphate 3-phosphatidyltransferase, mitochondrial (PGS1, Q32NB8); Phosphatidylglycerophosphatase and protein-tyrosine phosphatase 1 (PTPMT1, Q8WUK0); Glycerol-3-phosphate acyltransferase

Genes in the diagram
GPAM

Metabolites
CDP-DG(14:0/18:0); Coenzyme A; Cytidine monophosphate; Cytidine triphosphate; Dihydroxyacetone phosphate; Glycerol 3-phosphate; Hydrogen Ion; LysoPA(14:0/0:0); NAD; NADH; PA(14:0/18:0); PG(16:0/16:0); PGP(14:0/18:0); Phosphate; Pyrophosphate; Stearoyl-CoA; Tetradecanoyl-CoA ; Water

Reactions among these elements
1. Dihydroxyacetone phosphate + NADH => Glycerol 3-phosphate + NAD; catalyst: Glycerol-3-phosphate dehydrogenase [NAD(+)], cytoplasmic (GPD1)
2. CDP-DG(14:0/18:0) + Glycerol 3-phosphate => PGP(14:0/18:0) + Cytidine monophosphate; catalyst: CDP-diacylglycerol--glycerol-3-phosphate 3-phosphatidyltransferase, mitochondrial
3. Tetradecanoyl-CoA  + Glycerol 3-phosphate => Coenzyme A + LysoPA(14:0/0:0); catalyst: Glycerol-3-phosphate acyltransferase (GPAM), glycerol-3-phosphate acyltransferase
4. LysoPA(14:0/0:0) + Stearoyl-CoA => Coenzyme A + PA(14:0/18:0); catalyst: 1-Acyl-sn-glycerol-3-phosphate acyltransferase epsilon

References
PMID 16678169, PMID 21173190, PMID 22409430, PMID 16460752, PMID 24549054, PMID 7772607, PMID 14702039, PMID 17974005